One subsystem of Lactobacillus plantarum strain LZ95 (Tjmoutinho/Lactobacillus), a genome-scale metabolic model of Lactiplantibacillus plantarum: 16 reactions and 13 genes.
The model file names no subsystems; reactions are grouped by the subsystem or pathway that their identifiers have in BiGG, VMH, KEGG or MetaCyc, so a group may be only a fragment of its pathway.

- ATP + Shikimate ⇌ ADP + H+ + 3-phosphoshikimate in the cytosol. ATP:shikimate 3-phosphotransferase (EC 2.7.1.71), encoded by 1590_._175_._peg_._1648.
- Phosphoenolpyruvate + 3-phosphoshikimate → Phosphate + 5-O--1-Carboxyvinyl-3-phosphoshikimate in the cytosol. Phosphoenolpyruvate:3-phosphoshikimate 5-O-(1-carboxyvinyl)-transferase (EC 2.5.1.19), no gene assigned.
- 5-O--1-Carboxyvinyl-3-phosphoshikimate → Phosphate + Chorismate in the cytosol. 5-O-(1-Carboxyvinyl)-3-phosphoshikimate phosphate-lyase (chorismate-forming) (EC 4.2.3.5), encoded by 1590_._175_._peg_._1644.
- L-Glutamine + Chorismate → Pyruvate + L-Glutamate + H+ + Anthranilate in the cytosol. Chorismate pyruvate-lyase (amino-accepting) (EC 4.1.3.27), encoded by 1590_._175_._peg_._1963.
- Anthranilate + PRPP → PPi + H+ + N-5-phosphoribosyl-anthranilate in the cytosol. N-(5-Phospho-D-ribosyl)anthranilate:pyrophosphate phosphoribosyl-transferase (EC 2.4.2.18), encoded by 1590_._175_._peg_._1961.
- N-5-phosphoribosyl-anthranilate ⇌ 1-(2-carboxyphenylamino)-1-deoxyribulose 5-phosphate in the cytosol. N-(5-Phospho-beta-D-ribosyl)anthranilate ketol-isomerase (EC 5.3.1.24), encoded by 1590_._175_._peg_._1959.
- H+ + 1-(2-carboxyphenylamino)-1-deoxyribulose 5-phosphate → H2O + CO2 + Indoleglycerol phosphate in the cytosol. 1-(2-Carboxyphenylamino)-1-deoxy-D-ribulose-5-phosphate carboxy-lyase(cyclizing) (EC 4.1.1.48), encoded by 1590_._175_._peg_._1960.
- Indoleglycerol phosphate ⇌ Glyceraldehyde3-phosphate + indol in the cytosol. (1S,2R)-1-C-(indol-3-yl)glycerol 3-phosphate D-glyceraldehyde-3-phosphate-lyase (EC 4.1.2.8, 4.2.1.20), encoded by 1590_._175_._peg_._1957 and 1590_._175_._peg_._1958.
- L-Serine + indol → H2O + L-Tryptophan in the cytosol. L-serine hydro-lyase (adding indole; L-tryptophan-forming) (EC 4.2.1.122, 4.2.1.20), encoded by 1590_._175_._peg_._1957 and 1590_._175_._peg_._1958.
- NH3 + Chorismate → H2O + Pyruvate + H+ + Anthranilate in the cytosol. chorismate pyruvate-lyase (amino-accepting; anthranilate-forming) (EC 4.1.3.27), encoded by 1590_._175_._peg_._1963.
- NAD + Prephenate → NADH + CO2 + p-hydroxyphenylpyruvate in the cytosol. Prephenate:NAD+ oxidoreductase(decarboxylating) (EC 1.3.1.12), encoded by 1590_._175_._peg_._1647.
- NADP + Prephenate → NADPH + CO2 + p-hydroxyphenylpyruvate in the cytosol. Prephenate:NADP+ oxidoreductase(decarboxylating) (EC 1.3.1.13), encoded by 1590_._175_._peg_._1647.
- NADP + Shikimate ⇌ NADPH + H+ + 3-Dehydroshikimate in the cytosol. Shikimate:NADP+ 3-oxidoreductase (EC 1.1.1.25, 1.1.1.282), encoded by 1590_._175_._peg_._3019.
- H2O + Phosphoenolpyruvate + D-Erythrose4-phosphate → Phosphate + DAHP in the cytosol. Phosphoenolpyruvate:D-erythrose-4-phosphate C-(1-carboxyvinyl)transferase (phosphate hydrolysing, 2-carboxy-2-oxoethyl-forming) (EC 2.5.1.54, 4.1.2.15), encoded by 1590_._175_._peg_._2424.
- DAHP → Phosphate + 5-Dehydroquinate in the cytosol. 2-Dehydro-3-deoxy-D-arabino-heptonate 7-phosphate phosphate-lyase (cyclyzing) (EC 4.2.3.4), encoded by 1590_._175_._peg_._2423.
- 5-Dehydroquinate → H2O + 3-Dehydroshikimate in the cytosol. 3-Dehydroquinate hydro-lyase (EC 4.2.1.10), encoded by 1590_._175_._peg_._3017.

Genes: 1590_._175_._peg_._1957, 1590_._175_._peg_._1958, 1590_._175_._peg_._1648, 1590_._175_._peg_._1647, 1590_._175_._peg_._2423, 1590_._175_._peg_._1963, 1590_._175_._peg_._3019, 1590_._175_._peg_._1644, 1590_._175_._peg_._1959, 1590_._175_._peg_._1961, 1590_._175_._peg_._3017, 1590_._175_._peg_._2424, 1590_._175_._peg_._1960

Subsystem: Phenylalanine, tyrosine and tryptophan biosynthesis